Ureide biosynthesis in Pseudomonas aeruginosa PAO1
Subsystem of genome-scale metabolic model for Pseudomonas aeruginosa PAO1 (medeirosfilho1/Integration-paeruginosa), a genome-scale metabolic model of Pseudomonas aeruginosa PAO1. It holds 4 reactions and 3 genes.

- H2O + O2 + Urate => H2O2 + 5-Hydroxyisourate in the cytosol. Uricase (EC 1.7.3.3), encoded by PA2366. PROTEIN_ASSOCIATION: PA2366
PROTEIN_CLASS: 1.7.3.3
SOURCE: Curation
DGR: -0.64
DGR_ERROR: 3.82
KEGG: R02106
METACYC: URATE-OXIDASE-RXN.c
BIGG: null
IMO1056: null
KEGG_PATHWAY: Purine metabolism
METACYC_PATHWAY: AROMATIC-COMPOUNDS-DEGRADATION|Biosynthesis|Degradation|P165-PWY|PWY-5691|Polyamine-Biosynthesis|URSIN-PWY|Urate-Degradation
MODELSEED_PATHWAY: Scenario:Purine Utilization/Hypoxanthine to Allantoin;Scenario:Purine Utilization/Guanine to Allantoin
REFERENCES: null
- H2O + 5-Hydroxyisourate => H+ + 5-Hydroxy-2-oxo-4-ureido-2,5-dihydro-1H-imidazole-5-carboxylate in the cytosol. 5-Hydroxyisourate amidohydrolase (EC 3.5.2.17), encoded by PA1518. PROTEIN_ASSOCIATION: PA1518
PROTEIN_CLASS: 3.5.2.17
SOURCE: Curation
DGR: -24.79
DGR_ERROR: 3.47
KEGG: R06601
METACYC: 3.5.2.17-RXN.c
BIGG: null
IMO1056: null
KEGG_PATHWAY: Purine metabolism
METACYC_PATHWAY: AROMATIC-COMPOUNDS-DEGRADATION|Biosynthesis|Degradation|P165-PWY|PWY-5691|Polyamine-Biosynthesis|URSIN-PWY|Urate-Degradation
MODELSEED_PATHWAY: Scenario:Purine Utilization/Hypoxanthine to Allantoin;Scenario:Purine Utilization/Guanine to Allantoin
REFERENCES: null
- H+ + 5-Hydroxy-2-oxo-4-ureido-2,5-dihydro-1H-imidazole-5-carboxylate => CO2 + (S)-Allantoin in the cytosol. rxn04456 (EC 4.1.1.-), encoded by PA1516. PROTEIN_ASSOCIATION: PA1516
PROTEIN_CLASS: 4.1.1.97
SOURCE: Opt208964
DGR: -9.78
DGR_ERROR: 1.15
KEGG: R06604
METACYC: RXN-6201.c
BIGG: null
IMO1056: null
KEGG_PATHWAY: Purine metabolism
METACYC_PATHWAY: AROMATIC-COMPOUNDS-DEGRADATION|Biosynthesis|Degradation|P165-PWY|PWY-5691|Polyamine-Biosynthesis|URSIN-PWY|Urate-Degradation
MODELSEED_PATHWAY: Scenario:Purine Utilization/Hypoxanthine to Allantoin;Scenario:Purine Utilization/Guanine to Allantoin
REFERENCES: null
- H+ + 5-Hydroxy-2-oxo-4-ureido-2,5-dihydro-1H-imidazole-5-carboxylate => CO2 + (R)-Allantoin in the cytosol. rxn04457, encoded by PA1516. PROTEIN_ASSOCIATION: PA1516
PROTEIN_CLASS: 4.1.1.97
SOURCE: Opt208964
DGR: -9.78
DGR_ERROR: 1.15
KEGG: R06605
METACYC: null
BIGG: null
IMO1056: null
KEGG_PATHWAY: Purine metabolism
METACYC_PATHWAY: null
MODELSEED_PATHWAY: Scenario:Purine Utilization/Hypoxanthine to Allantoin;Scenario:Purine Utilization/Guanine to Allantoin
REFERENCES: null

Genes: PA1516, PA2366, PA1518